One subsystem of 657316.3 (emmamglass/Bacterial_Pathogens_GENRE_Database), a genome-scale metabolic model of Megamonas hypermegale ART12/1: 6 reactions and 14 genes.
The model file names no subsystems; reactions are grouped by the subsystem or pathway that their identifiers have in BiGG, VMH, KEGG or MetaCyc, so a group may be only a fragment of its pathway.
Identifiers like ccha:ELD05_04985 are KEGG genes, often of other species, which seem to stand in for this genome's matching genes.

1. ATP:carbamate phosphotransferase, EC 2.7.2.2
   Carbamate + ATP <-> ADP + Carbamoylphosphate  (cytosol)
   Genes: ccha:ELD05_04985 or haxi:HAALTHF_04080n or mhg:MHY_07250 or mfun:GXM21_09730 or mhg:MHY_07260

2. Hydroxylamine Reductase (Nadh), EC 1.7.1.10, 1.7.99.1
   Hydroxylamine + NADH + 2 H+ -> H2O + NAD + NH3  (cytosol)
   Genes: cpy:Cphy_2846 or mhg:MHY_12800 or mfun:GXM21_05160

3. Nitrous-Oxide:Ferricytochrome-C Oxidoreductase, EC 1.7.2.5
   2 NO + AH2 <-> Nitrous oxide + H2O + A  (cytosol)
   Genes: sagq:EP23_02985 or jeo:JMA_18660

4. ethylnitronate:oxygen 2-oxidoreductase (nitrite-forming), EC 1.13.12.16
   Ethylnitronate + O2 + H+ + FMNH2 <-> H2O + FMN + Acetaldehyde + Nitrite  (cytosol)
   Genes: mfun:GXM21_03110 or bao:BAMF_2926

5. ammonium-hydroxide:NADP+ oxidoreductase, EC 1.7.1.4
   Nitrite + 3 NADH + 4 H+ -> NH4OH + H2O + 3 NAD  (cytosol)
   Genes: bacq:DOE78_13285

6. reduced ferredoxin:dinitrogen oxidoreductase (ATP-hydrolysing), EC 1.18.6.1
   N2 + 16 H2O + 16 ATP + 8 Reducedferredoxin <-> 16 ADP + 16 Phosphate + 2 NH3 + 6 H+ + 8 Oxidizedferredoxin + H2  (cytosol)
   Genes: anr:Ana3638_03680

Genes: ccha:ELD05_04985, haxi:HAALTHF_04080n, mhg:MHY_07250, mfun:GXM21_09730, mhg:MHY_07260, cpy:Cphy_2846, mhg:MHY_12800, mfun:GXM21_05160, bacq:DOE78_13285, sagq:EP23_02985, jeo:JMA_18660, mfun:GXM21_03110, bao:BAMF_2926, anr:Ana3638_03680

Subsystem: Nitrogen metabolism